# ABC transporters - Porphyrobacter sp. CACIAM 03H1
KEGG pathway porc02010
Organism: Porphyrobacter sp. CACIAM 03H1 (Prokaryotes > Bacteria > Alphaproteobacteria > Porphyrobacter)
Projected from a reference pathway through KEGG orthologs, so not all of it need apply to this organism.
Only part of this genome's gene assignments is listed here.
Class: Environmental Information Processing > Membrane transport

Interactions and regulation (reference wiring, genes placed by orthology):
- Key: -> activation, -| inhibition, => induced expression, =| repressed expression, --- binding, -+- dissociation, ..> indirect effect, -/- lost interaction, ... state change.
- Orthophosphate is linked to the complex of CBR61_09910 [pstB] + pstA + pstC (relation type not given)
- Lipopolysaccharide is linked to the complex of lptB + lptG (relation type not given)
- Heme is linked to ccmA (relation type not given)
- Phospholipid is linked to CBR61_15260 [mlaE] (relation type not given)

Genes:
- CBR61_09910: phosphate ABC transporter ATP-binding protein [K02036; EC 7.3.2.1]
- pstC (CBR61_09920): phosphate transport system permease protein [K02037]
- pstA (CBR61_09915): phosphate transport system permease protein [K02038]
- CBR61_15260: ABC transporter permease [K02066]
- ccmA (CBR61_06470): heme exporter protein A [K02193; EC 7.6.2.5]
- lptB (CBR61_01290): lipopolysaccharide export system ATP-binding protein [K06861; EC 7.5.2.5]
- ftsE (CBR61_03915): cell division transport system ATP-binding protein [K09812]
- lptG (CBR61_04770): lipopolysaccharide export system permease protein [K11720]
